Transport in Thermotoga maritima MSB8
Subsystem of Thermotoga maritima MSB8 (ModelSEED/ProjectNotebooks), a genome-scale metabolic model of Thermotoga maritima MSB8. It holds 68 reactions and 61 genes.
The model file names no subsystems; reactions are grouped by the subsystem or pathway that their identifiers have in BiGG, VMH, KEGG or MetaCyc, so a group may be only a fragment of its pathway.

1. L-Valine-ABC transport, EC 3.6.3.22
   H2O [cytosol] + ATP [cytosol] + L-Valine [extracellular space] => L-Valine [cytosol] + ADP [cytosol] + Phosphate [cytosol] + H+ [cytosol]
   Genes: peg_1125 and peg_1129 and peg_1128 and peg_1127 and peg_1126

2. Putrescine-ABC transport, EC 3.6.3.31
   H2O [cytosol] + ATP [cytosol] + Putrescine [extracellular space] => ADP [cytosol] + Phosphate [cytosol] + H+ [cytosol] + Putrescine [cytosol]
   Genes: peg_1363 and peg_1362 and peg_1361 and peg_1360

3. Maltose-ABC transport, EC 3.6.3.18, 3.6.3.19, 3.A.1.1.-
   H2O [cytosol] + ATP [cytosol] + Maltose [extracellular space] => Maltose [cytosol] + ADP [cytosol] + Phosphate [cytosol] + H+ [cytosol]
   Genes: peg_1819 or peg_1265 or peg_1835 or peg_1834 or peg_425

4. Nitrate-ABC transport, EC 3.6.3.26, 7.3.2.e
   H2O [cytosol] + ATP [cytosol] + Nitrate [extracellular space] => ADP [cytosol] + Phosphate [cytosol] + Nitrate [cytosol] + H+ [cytosol]
   Genes: peg_201

5. Taurine-ABC transport, EC 3.6.3.36, 3.A.1.17.-
   H2O [cytosol] + ATP [cytosol] + Taurine [extracellular space] => ADP [cytosol] + Phosphate [cytosol] + Taurine [cytosol] + H+ [cytosol]
   Genes: peg_201

6. sn-Glycerol ABC transport, EC 3.6.3.20, 7.6.2.j
   H2O [cytosol] + ATP [cytosol] + Glycerol-3-phosphate [extracellular space] => ADP [cytosol] + Glycerol-3-phosphate [cytosol] + Phosphate [cytosol] + H+ [cytosol]
   Genes: peg_1110 and peg_1112 and peg_1111

7. L-Leucine-ABC transport, EC 3.6.3.22
   H2O [cytosol] + ATP [cytosol] + L-Leucine [extracellular space] => ADP [cytosol] + Phosphate [cytosol] + H+ [cytosol] + L-Leucine [cytosol]
   Genes: peg_1125 and peg_1129 and peg_1128 and peg_1127 and peg_1126

8. Vitamin ABC transport
   H2O [cytosol] + ATP [cytosol] + Vitamin B12 [extracellular space] => Vitamin B12 [cytosol] + ADP [cytosol] + Phosphate [cytosol] + H+ [cytosol]
   Genes: peg_80

9. Thiamin-ABC transport, EC 7.6.2.p
   H2O [cytosol] + ATP [cytosol] + Thiamin [extracellular space] => ADP [cytosol] + Thiamin [cytosol] + Phosphate [cytosol] + H+ [cytosol]
   Genes: GAP

10. L-Isoleucine-ABC transport, EC 3.6.3.22
   H2O [cytosol] + ATP [cytosol] + L-Isoleucine [extracellular space] => ADP [cytosol] + Phosphate [cytosol] + H+ [cytosol] + L-Isoleucine [cytosol]
   Genes: peg_1125 and peg_1129 and peg_1128 and peg_1127 and peg_1126

11. L-Arabinose-ABC transport
   H2O [cytosol] + ATP [cytosol] + L-Arabinose [extracellular space] => ADP [cytosol] + Phosphate [cytosol] + H+ [cytosol] + L-Arabinose [cytosol]
   Genes: peg_1265 or peg_1835 or peg_1834 or peg_425

12. Spermidine-ABC transport, EC 3.6.3.31
   H2O [cytosol] + ATP [cytosol] + Spermidine [extracellular space] => ADP [cytosol] + Phosphate [cytosol] + H+ [cytosol] + Spermidine [cytosol]
   Genes: peg_1363 and peg_1362 and peg_1361 and peg_1360

13. potassium transport out via proton antiport, EC 2.A.37.-.-
   K+ [cytosol] + H+ [extracellular space] <=> H+ [cytosol] + K+ [extracellular space]
   Genes: peg_1884 or peg_1047 or peg_1079 or peg_1078

14. Orthophosphate-ABC transport, EC 3.6.3.27, 3.A.1.7.-, 7.3.2.1
   H2O [cytosol] + ATP [cytosol] + Phosphate [extracellular space] <=> ADP [cytosol] + 2 Phosphate [cytosol] + H+ [cytosol]
   Genes: peg_1253 and peg_1252 and peg_1250

15. D-Glucose-ABC transport, EC 7.5.2.-
   H2O [cytosol] + ATP [cytosol] + D-Glucose [extracellular space] => ADP [cytosol] + Phosphate [cytosol] + H+ [cytosol] + D-Glucose [cytosol]
   Genes: peg_1265 or peg_1835 or peg_1834 or peg_425

16. Manganese-ABC transport, EC 3.6.3.35, 3.A.1.15.-, 7.2.2.c
   H2O [cytosol] + ATP [cytosol] + Mn2+ [extracellular space] => ADP [cytosol] + Phosphate [cytosol] + H+ [cytosol] + Mn2+ [cytosol]
   Genes: GAP

17. 3-phenylpropionate transport via proton symport, reversible
   Phenylpropanoate [extracellular space] + H+ [extracellular space] <=> H+ [cytosol] + Phenylpropanoate [cytosol]
   Genes: peg_1022

18. NADH dehydrogenase (ubiquinone-8 & 3.5 protons), EC 1.6.5.3
   Ubiquinone-8 [cytosol] + 4.5 H+ [cytosol] + NADH [cytosol] <=> Ubiquinol-8 [cytosol] + 3.5 H+ [extracellular space] + NAD [cytosol]
   Genes: peg_1202 and peg_1201 and peg_1205 and peg_1204 and peg_1203

19. Fe3+-ABC transport, EC 3.6.3.30, 7.2.2.e
   H2O [cytosol] + ATP [cytosol] + fe3 [extracellular space] => ADP [cytosol] + Phosphate [cytosol] + H+ [cytosol] + fe3 [cytosol]
   Genes: UNIVERSAL

20. Uracil ion-coupled transport, EC 2.A.40.-.-
   H+ [extracellular space] + Uracil [extracellular space] <=> Uracil [cytosol] + H+ [cytosol]
   Genes: peg_812

21. magnesium transport via ABC system, EC 3.6.3.2, 7.2.2.m
   H2O [cytosol] + ATP [cytosol] + Mg [extracellular space] => Mg [cytosol] + ADP [cytosol] + Phosphate [cytosol] + H+ [cytosol]
   Genes: UNIVERSAL

22. Maltotriose transport via ABC system, EC 3.6.3.18
   H2O [cytosol] + ATP [cytosol] + Amylotriose [extracellular space] => ADP [cytosol] + Phosphate [cytosol] + H+ [cytosol] + Amylotriose [cytosol]
   Genes: peg_1819 and peg_1265

23. magnesium transport in/out via permease (no H+), EC 1.A.35.-.-
   Mg [extracellular space] => Mg [cytosol]
   Genes: peg_1151 or peg_555

24. Cob(1)alamin transport via ABC system, EC 3.6.3.33
   H2O [cytosol] + ATP [cytosol] + Cbl [extracellular space] => ADP [cytosol] + Phosphate [cytosol] + H+ [cytosol] + Cbl [cytosol]
   Genes: peg_80

25. maltohexaose transport via ABC system
   H2O [cytosol] + ATP [cytosol] + Maltohexaose [extracellular space] => ADP [cytosol] + Phosphate [cytosol] + H+ [cytosol] + Maltohexaose [cytosol]
   Genes: peg_1819 or peg_1817 or peg_1904 or peg_1265 or peg_1193 or peg_1192 or peg_1191

26. Hypoxanthine ion-coupled transport
   H+ [extracellular space] + HYXN [extracellular space] <=> HYXN [cytosol] + H+ [cytosol]
   Genes: peg_588

27. Biotin ABC transporter
   H2O [cytosol] + ATP [cytosol] + BIOT [extracellular space] => ADP [cytosol] + Phosphate [cytosol] + H+ [cytosol] + BIOT [cytosol]
   Genes: peg_792

28. Ammonia transport via diffusion
   NH3 [extracellular space] <=> NH3 [cytosol]
   Genes: peg_396

29. CO2 transport via diffusion
   CO2 [extracellular space] <=> CO2 [cytosol]
   Genes: none (spontaneous)

30. O2 transport via diffusion
   O2 [extracellular space] <=> O2 [cytosol]
   Genes: none (spontaneous)

31. riboflavin transport in/out via proton symport
   Riboflavin [extracellular space] + H+ [extracellular space] <=> H+ [cytosol] + Riboflavin [cytosol]
   Genes: peg_1438

32. Urea transport via facilitate diffusion
   Urea [extracellular space] <=> Urea [cytosol]
   Genes: none (spontaneous)

33. sulfate transport in via proton symport, EC 2.A.53.-.-
   Sulfate [extracellular space] + H+ [extracellular space] <=> H+ [cytosol] + Sulfate [cytosol]
   Genes: UNIVERSAL

34. cobalt transport in/out via permease (no H+)
   Co2+ [extracellular space] => Co2+ [cytosol]
   Genes: peg_555

35. chlorideion transport out via diffusion
   Cl- [extracellular space] <=> Cl- [cytosol]
   Genes: UNIVERSAL

36. Copper transport via ABC system
   H2O [cytosol] + ATP [cytosol] + Cu2+ [extracellular space] => ADP [cytosol] + Cu2+ [cytosol] + Phosphate [cytosol] + H+ [cytosol]
   Genes: GAP

37. Gly-Phe ABC transporters, EC 3.A.1.5.-
   H2O [cytosol] + ATP [cytosol] + Gly-Phe [extracellular space] => ADP [cytosol] + Phosphate [cytosol] + Gly-Phe [cytosol]
   Genes: peg_495

38. Gly-Try ABC transporters, EC 3.A.1.5.-
   H2O [cytosol] + ATP [cytosol] + Gly-Tyr [extracellular space] => ADP [cytosol] + Phosphate [cytosol] + Gly-Tyr [cytosol]
   Genes: peg_495

39. Gly-Cys ABC transporters, EC 3.A.1.5.-
   H2O [cytosol] + ATP [cytosol] + Gly-Cys [extracellular space] => ADP [cytosol] + Phosphate [cytosol] + Gly-Cys [cytosol]
   Genes: peg_495

40. Gly-Leu ABC transporters, EC 3.A.1.5.-
   H2O [cytosol] + Gly-Leu [extracellular space] + ATP [cytosol] => Gly-Leu [cytosol] + ADP [cytosol] + Phosphate [cytosol]
   Genes: peg_495

41. calcium transport via ABC system, EC 3.6.3.-
   H2O [cytosol] + ATP [cytosol] + Ca2+ [extracellular space] => Ca2+ [cytosol] + ADP [cytosol] + Phosphate [cytosol] + H+ [cytosol]
   Genes: GAP

42. Arsenate transporter
   Arsenate [cytosol] => Arsenate [extracellular space]
   Genes: peg_926 or peg_1035

43. PIt6, EC 2.A.20.-.-
   Phosphate [cytosol] + H+ [cytosol] => Phosphate [extracellular space] + H+ [extracellular space]
   Genes: peg_258

44. H2Ot5
   H2O [cytosol] => H2O [extracellular space]
   Genes: none (spontaneous)

45. iron (II) transport via ABC system
   H2O [cytosol] + Fe2+ [extracellular space] + ATP [cytosol] => ADP [cytosol] + Phosphate [cytosol] + Fe2+ [cytosol] + H+ [cytosol]
   Genes: peg_51

46. Cobalamin uptake in via ABC transport, EC 3.6.3.33
   H2O [cytosol] + ATP [cytosol] + Vitamin B12r [extracellular space] => ADP [cytosol] + Vitamin B12r [cytosol] + Phosphate [cytosol] + H+ [cytosol]
   Genes: peg_80

47. cadminum transport out via antiport
   K+ [extracellular space] + Cd2+ [cytosol] + H+ [extracellular space] <=> K+ [cytosol] + H+ [cytosol] + Cd2+ [extracellular space]
   Genes: peg_868 or peg_532

48. Dipeptide transport via ABC system (ala-gln), EC 3.6.3.23, 3.A.1.5.-
   H2O [cytosol] + ATP [cytosol] + Ala-Gln [extracellular space] => ADP [cytosol] + Phosphate [cytosol] + H+ [cytosol] + Ala-Gln [cytosol]
   Genes: peg_495

49. Dipeptide transport via ABC system (ala-glu), EC 3.A.1.5.-
   H2O [cytosol] + ATP [cytosol] + ala-L-glu-L [extracellular space] => ADP [cytosol] + Phosphate [cytosol] + ala-L-glu-L [cytosol] + H+ [cytosol]
   Genes: peg_495

50. Dipeptide transport via ABC system (ala-gly), EC 3.6.3.23, 3.A.1.5.-
   H2O [cytosol] + ATP [cytosol] + L-alanylglycine [extracellular space] => ADP [cytosol] + Phosphate [cytosol] + H+ [cytosol] + L-alanylglycine [cytosol]
   Genes: peg_495

51. Dipeptide transport via ABC system (ala-his), EC 3.6.3.23, 3.A.1.5.-
   H2O [cytosol] + ATP [cytosol] + Ala-His [extracellular space] => Ala-His [cytosol] + ADP [cytosol] + Phosphate [cytosol] + H+ [cytosol]
   Genes: peg_495

52. Deoxyribose transport via ABC system, EC 3.6.3.17
   H2O [cytosol] + ATP [cytosol] + Thyminose [extracellular space] => ADP [cytosol] + Phosphate [cytosol] + H+ [cytosol] + Thyminose [cytosol]
   Genes: peg_947 and peg_948 and peg_950 and peg_951

53. Dipeptide transport via ABC system (ala-leu), EC 3.6.3.23, 3.A.1.5.-
   H2O [cytosol] + ATP [cytosol] + Ala-Leu [extracellular space] => ADP [cytosol] + Phosphate [cytosol] + H+ [cytosol] + Ala-Leu [cytosol]
   Genes: peg_495

54. Dipeptide transport via ABC system (ala-thr), EC 3.A.1.5.-
   H2O [cytosol] + ATP [cytosol] + ala-L-Thr-L [extracellular space] => ADP [cytosol] + ala-L-Thr-L [cytosol] + Phosphate [cytosol] + H+ [cytosol]
   Genes: peg_495

55. Dipeptide transport via ABC system (gly-asn), EC 3.A.1.5.-
   H2O [cytosol] + ATP [cytosol] + gly-asn-L [extracellular space] => ADP [cytosol] + Phosphate [cytosol] + H+ [cytosol] + gly-asn-L [cytosol]
   Genes: peg_495

56. LYSt3r
   L-Lysine [cytosol] + H+ [extracellular space] <=> H+ [cytosol] + L-Lysine [extracellular space]
   Genes: peg_345

57. Dipeptide transport via ABC system (gly-gln), EC 3.6.3.23, 3.A.1.5.-
   H2O [cytosol] + ATP [cytosol] + Gly-Gln [extracellular space] => ADP [cytosol] + Phosphate [cytosol] + Gly-Gln [cytosol] + H+ [cytosol]
   Genes: peg_495

58. Dipeptide transport via ABC system (gly-asp), EC 3.6.3.23
   H2O [cytosol] + ATP [cytosol] + gly-asp-L [extracellular space] => ADP [cytosol] + Phosphate [cytosol] + H+ [cytosol] + gly-asp-L [cytosol]
   Genes: peg_495

59. Dipeptide transport via ABC system (gly-pro-L), EC 3.A.1.5.-
   H2O [cytosol] + ATP [cytosol] + gly-pro-L [extracellular space] => ADP [cytosol] + Phosphate [cytosol] + H+ [cytosol] + gly-pro-L [cytosol]
   Genes: peg_495

60. Dipeptide transport via ABC system (cgly), EC 3.6.3.23, 3.A.1.5.-
   H2O [cytosol] + ATP [cytosol] + Cys-Gly [extracellular space] => Cys-Gly [cytosol] + ADP [cytosol] + Phosphate [cytosol] + H+ [cytosol]
   Genes: peg_495

61. Dipeptide transport via ABC system (ala-asp), EC 3.6.3.23, 3.A.1.5.-
   H2O [cytosol] + ATP [cytosol] + ala-L-asp-L [extracellular space] => ala-L-asp-L [cytosol] + ADP [cytosol] + Phosphate [cytosol] + H+ [cytosol]
   Genes: peg_495

62. Dipeptide transport via ABC system (gly-glu)
   H2O [cytosol] + ATP [cytosol] + gly-glu-L [extracellular space] => ADP [cytosol] + Phosphate [cytosol] + H+ [cytosol] + gly-glu-L [cytosol]
   Genes: peg_495

63. Dipeptide transport via ABC system (gly-met), EC 3.6.3.23, 3.A.1.5.-
   H2O [cytosol] + ATP [cytosol] + Gly-Met [extracellular space] => ADP [cytosol] + Phosphate [cytosol] + H+ [cytosol] + Gly-Met [cytosol]
   Genes: peg_495

64. Dipeptide transport via ABC system (met-ala), EC 3.A.1.5.-
   H2O [cytosol] + ATP [cytosol] + met-L-ala-L [extracellular space] => ADP [cytosol] + Phosphate [cytosol] + H+ [cytosol] + met-L-ala-L [cytosol]
   Genes: peg_495

65. D-Ribose ABC transport, EC 3.6.3.17
   H2O [cytosol] + ATP [cytosol] + D-Ribose [extracellular space] => ADP [cytosol] + Phosphate [cytosol] + H+ [cytosol] + D-Ribose [cytosol]
   Genes: peg_947 and peg_948 and peg_950 and peg_951

66. D-ribose transport out via ABC system, EC 3.A.1.2.-
   H2O [cytosol] + ATP [cytosol] + D-Ribose [cytosol] => ADP [cytosol] + Phosphate [cytosol] + H+ [cytosol] + D-Ribose [extracellular space]
   Genes: peg_947 and peg_948 and peg_950 and peg_951

67. Zinc-ABC transport, EC 3.A.1.15.-, 7.2.2.s
   H2O [cytosol] + ATP [cytosol] + Zn2+ [extracellular space] => ADP [cytosol] + Phosphate [cytosol] + H+ [cytosol] + Zn2+ [cytosol]
   Genes: peg_123 and peg_124 and peg_125

68. ZN2t4
   K+ [extracellular space] + Zn2+ [cytosol] + H+ [extracellular space] <=> K+ [cytosol] + H+ [cytosol] + Zn2+ [extracellular space]
   Genes: peg_868 or peg_532